One subsystem of output_orthofinder_from_IAI1 (PaulineGHG/aucomana), a genome-scale metabolic model of an organism or community that the file does not name: 3 reactions and 7 genes.

- H+ + 3-dehydro-L-gulonate 6-phosphate -> L-xylulose 5-phosphate + CO2 in the cytosol. 3-keto-L-gulonate 6-phosphate decarboxylase, encoded by (EcHS_A4440) or (EcHS_A3785).
- L-xylulose 5-phosphate -> L-ribulose 5-phosphate in the cytosol. L-xylulose 5-phosphate 3-epimerase, encoded by (EcHS_A4441) or (EcHS_A3786).
- L-ribulose 5-phosphate <-> D-xylulose 5-phosphate in the cytosol. L-ribulose-5-phosphate 4-epimerase, encoded by (EcHS_A4442) or (EcHS_A0065) or (EcHS_A3787).

Subsystem: L-ascorbate degradation II (bacterial, aerobic)